Organism: Bos taurus
Category: Metabolic

## Reactions and transport
1. NADH + Dihydroxyacetone phosphate + Hydrogen Ion => NAD + Glycerol 3-phosphate; catalyst: Glycerol-3-phosphate dehydrogenase [NAD(+)], cytoplasmic (GPD1)
2. Heneicosanoyl-CoA + Glycerol 3-phosphate => Coenzyme A + LPA(21:0/0:0); catalyst: Dihydroxyacetone phosphate acyltransferase (GNPAT)
3. Transport: LPA(21:0/0:0) [Mitochondrial Outer Membrane] => LPA(21:0/0:0) [Endoplasmic Reticulum Membrane]
4. LPA(21:0/0:0) + Pentadecanoyl-CoA => Coenzyme A + PA(21:0/15:0); catalyst: 1-acyl-sn-glycerol-3-phosphate acyltransferase alpha (AGPAT1)
5. Water + PA(21:0/15:0) => DG(21:0/15:0/0:0) + Phosphate; catalyst: Lipin 1 (LPIN1)
6. DG(21:0/15:0/0:0) + Octanoyl-CoA => Coenzyme A + TG(21:0/15:0/8:0); catalyst: Diacylglycerol O-acyltransferase 1 (DGAT1)

## Linked pathways
Glycolysis via Dihydroxyacetone phosphate

## Proteins
Glycerol-3-phosphate dehydrogenase [NAD(+)], cytoplasmic (GPD1, Q5EA88); Dihydroxyacetone phosphate acyltransferase (GNPAT, A4IF87); Lipin 1 (LPIN1, E1BPE8); Diacylglycerol O-acyltransferase 1 (DGAT1, Q8MK44); 1-acyl-sn-glycerol-3-phosphate acyltransferase alpha (AGPAT1, Q95JH2)

## Metabolites
Coenzyme A; DG(21:0/15:0/0:0); Dihydroxyacetone phosphate; Glycerol 3-phosphate; Heneicosanoyl-CoA; Hydrogen Ion; LPA(21:0/0:0); NAD; NADH; Octanoyl-CoA; PA(21:0/15:0); Pentadecanoyl-CoA; Phosphate; TG(21:0/15:0/8:0); Water

## Summary
A triglyceride (TG, triacylglycerol, TAG, or triacylglyceride) is an ester derived from glycerol and three fatty acids. Triglycerides are the main constituents of body fat in humans and other animals, as well as vegetable fat. They are also present in the blood to enable the bidirectional transference of adipose fat and blood glucose from the liver, and are a major component of human skin oils (Wikipedia). De novo biosynthesis of triglycerides is also known as the phosphatidic acid pathway, and it is mainly associated with the liver and adipose tissue. All membrane-localized enzymes are coloured dark green in the image. First, dihydroxyacetone phosphate (or glycerone phosphate) from glycolysis is used by the cytosolic enzyme glycerol-3-phosphate dehydrogenase [NAD(+)] to synthesize sn-glycerol 3-phosphate. Second, the mitochondrial outer membrane enzyme glycerol-3-phosphate acyltransferase esterifies an acyl-group to the sn-1 position of sn-glycerol 3-phosphate to form 1-acyl-sn-glycerol 3-phosphate (lysophosphatidic acid or LPA). The next three steps are localized to the endoplasmic reticulum membrane. The enzyme 1-acyl-sn-glycerol-3-phosphate acyltransferase converts LPA into phosphatidic acid (1,2-diacyl-sn-glycerol 3-phosphate) by esterifying an acyl-group to the sn-2 position of the glycerol backbone. Next, magnesium-dependent phosphatidate phosphatase catalyzes the conversion of phosphatidic acid into diacylglycerol. Last, the enzyme diacylglycerol O-acyltransferase synthesizes triacylglycerol from diacylglycerol and a fatty acyl-CoA.

Pathway: De Novo Triacylglycerol Biosynthesis TG(21:0/15:0/8:0) (SMP0108354, PW109396)